One subsystem of AGORA2 Enterococcus faecalis EnGen0253, a genome-scale metabolic model of Enterococcus faecalis EnGen0253, version 2.01: 190 reactions and 138 genes.

1. Demand for ATP, Cytosolic
   ATP + H2O → ADP + H+ + phosphate  (cytosol)

2. DNA replication
   → DNA replication  (cytosol)
   Genes: U9C_RS17010 and unknown gene and (U9C_RS04145 or WP_002359210.1) and U9C_RS19110 and U9C_RS12100 and (WP_002368093.1 or U9C_RS04160 or U9C_RS09795 or U9C_RS09155 or WP_002364599.1 or WP_002402196.1 or WP_000615486.1 or U9C_RS05320 or U9C_RS09750) and (WP_002361790.1 or U9C_RS12015) and (WP_002379833.1 or U9C_RS04150) and U9C_RS07485 and (WP_002357484.1 or U9C_RS12615) and (U9C_RS08240 or U9C_RS11100) and U9C_RS18985 and U9C_RS12455 and U9C_RS04130 and U9C_RS12155 and (WP_002357626.1 or U9C_RS12095) and unknown gene and U9C_RS17100 and U9C_RS15430 and (U9C_RS04125 or WP_010729883.1) and (U9C_RS07490 or U9C_RS05210) and U9C_RS12460 and U9C_RS09405

3. Protein biosynthesis
   → Protein biosynthesis  (cytosol)
   Genes: U9C_RS04860 and U9C_RS08675 and U9C_RS04875 and (U9C_RS05135 or WP_002392928.1) and U9C_RS04120 and U9C_RS04175 and U9C_RS04925 and U9C_RS19535 and U9C_RS15240 and U9C_RS04890 and U9C_RS04885 and U9C_RS08390 and (U9C_RS04930 or U9C_RS19460 or U9C_RS06905) and U9C_RS04940 and U9C_RS04920 and U9C_RS10320 and U9C_RS10315 and unknown gene and U9C_RS16790 and U9C_RS08685 and U9C_RS18865 and U9C_RS15285 and U9C_RS04935 and U9C_RS04345 and U9C_RS04335 and U9C_RS19540 and U9C_RS07510 and U9C_RS17885 and (U9C_RS13045 or U9C_RS07030) and U9C_RS04910 and U9C_RS08395 and U9C_RS16800 and U9C_RS07865 and U9C_RS04830 and (U9C_RS14730 or U9C_RS16305) and U9C_RS15245 and U9C_RS08465 and U9C_RS17480 and U9C_RS10590 and U9C_RS07500 and U9C_RS04165 and U9C_RS15415 and U9C_RS11640 and U9C_RS04155 and U9C_RS07505 and U9C_RS19065 and U9C_RS04835 and U9C_RS12835 and U9C_RS05000 and U9C_RS14915 and U9C_RS04865 and U9C_RS04945 and U9C_RS16795 and U9C_RS04960 and U9C_RS04985 and U9C_RS15545 and U9C_RS05160 and U9C_RS04895 and U9C_RS04980 and U9C_RS04905 and U9C_RS18840 and U9C_RS13455 and U9C_RS04955 and (U9C_RS04575 or U9C_RS03895) and U9C_RS08845 and (U9C_RS06765 or U9C_RS06910 or U9C_RS09425) and U9C_RS04870 and U9C_RS04990 and (U9C_RS19100 or WP_002365369.1) and U9C_RS04915 and U9C_RS04900 and U9C_RS04950 and U9C_RS04880 and U9C_RS13780 and U9C_RS15210 and (U9C_RS17470 or U9C_RS19465 or U9C_RS06920 or U9C_RS16860) and U9C_RS13775

4. RNA transcription
   → RNA transcription  (cytosol)
   Genes: (U9C_RS09675 or U9C_RS19570) and unknown gene and U9C_RS13460 and U9C_RS11050 and U9C_RS10675 and U9C_RS12020 and U9C_RS12190 and U9C_RS04995 and U9C_RS10680 and U9C_RS19565 and unknown gene and (U9C_RS04115 or WP_002356011.1) and U9C_RS18990

Boundary reactions, cytosol, leaves the system: 2-(Hydroxymethyl)phenol; 4-Hydroxy-benzyl alcohol; 5-deoxyribose; 5-Methylthio-D-ribose; glycolaldehyde; Hydroquinone; Sodium; teichuronic acid (GlcA + GalNac, 45 repeating unit).

Boundary reactions, cytosol, both ways: 4,5-dihydroxy-2,3-pentanedione; Produced biomass; Peptidoglycan polymer (n-1 subunits).

Boundary reactions, extracellular space, both ways: 1,5-Diaminopentane; 2-Oxobutanoate; L-dopa; 4-Aminobenzoate; 4-Amino-5-hydroxymethyl-2-methylpyrimidine; 5-Fluorouracil; 5-Methyltetrahydrofolate; 7-Aminoclonazepam; chenodeoxycholate; Acetate; Acetaldehyde; N-acetyl-D-glucosamine; (R)-Acetoin; Adenine; Adenosine; Adenosylcobalamin; L-alanine; L-alanyl-L-aspartate; L-alanyl-L-glutamine; L-alanyl-L-glutamate; L-alanylglycine; L-alanyl-L-histidine; L-alanyl-L-leucine; L-alanyl-L-threonine; Allantoin; 7-Amino Nitrozepam; L-arabinose; Arbutin; L-arginine; Arsenobetaine; L-asparagine; L-aspartate; Biotin; calcium(2+); Cob(I)alamin; Cob(II)alamin; Cadmium; cellobiose; L-cysteinylglycine; Chloramphenicol; Choline; Cholate; Choline sulfate; Citrate; Chloride; Carbon dioxide; Co2+; L-Carnitine; cytosine; crotonobetaine; Cu2+; L-cysteine; Clonazepam; deoxycholic acid; Dextrin; Gemcitabine; 2,2-Difluorodeoxyuridine; glycochenodeoxycholate; Dopamine; 2-deoxy-D-ribose; Ethanolamine; Ethanol; 5-Fluorocytosine; Fe2+; Fe3+; Ferrichrome; Folate; Formate; D-Fructose; D-Galactose; galactitol; D-Glucosamine; gamma-butyrobetaine; glycocholate; D-glucose; D-gluconate; L-glutamine; L-glutamate; Glycine; Glycyl-L-asparagine; Glycyl-L-aspartate; glycine betaine; Glycerol; Gly-Cys; Glycyl-L-glutamine; Glycyl-L-glutamate; Glycylleucine; Glycyl-L-methionine; Glycylphenylalanine; Glycylproline; Glycyl-L-tyrosine; Guanine; proton; Water; Hydrogen sulfide; Hg2+; L-histidine; Hypoxanthine; L-isoleucine; potassium; Kestose (2 fru, 1 glc inulin-type fructo-oligosaccharide); Kestopentaose (4 fru, 1 glc inulin-type fructo-oligosaccharide); Kestotetraose (3 fru, 1 glc inulin-type fructo-oligosaccharide); D-lactate; L-lactate; Lactulose; Lactose; L-leucine; L-lysine; L-malate; Maltose; Maltohexaose; maltotriose; D-Mannose; D-Methionine; L-methionine; L-methionyl-L-alanine; L-methionine-R-sulfoxide; L-Methionine Sulfoxide; magnesium; Mn2+; D-Mannitol; Menaquinone 7; Menaquinone 8; Sodium; Nicotinate; Nitrosochloramphenicol; Ammonium; NMN; Nitrite; Nitrate; Nitrazepam, Benzalin, Neozepam; O2; Ornithine; Lead; L-phenylalanine; Protoheme; hydrogenphosphate; (R)-Pantothenate; Diphosphate; L-proline; Putrescine; Pyridoxamine; Pyridoxal; Pyridoxine; Pyruvate; Ubiquinone-8; R406; R788 (Fostamatinib); D-ribose.

Boundary reactions, extracellular space, both ways: Riboflavin; Salicin; D-glucitol; L-serine; sulfate; Spermidine; Succinate; Sucrose; Taurine; taurocholate; taurochenodeoxycholate; Taurodeoxycholic acid; 5,6,7,8-Tetrahydrofolate; Thiamin; L-threonine; trimethylamine; Trimethylamine N-oxide; Trehalose; L-tryptophan; Tyramine; L-tyrosine; uracil; L-valine; Xanthine; Zinc.

Subsystem: Exchange/demand reaction